One subsystem of Lactobacillus reuteri strain 609e (Tjmoutinho/Lactobacillus), a genome-scale metabolic model of Limosilactobacillus reuteri: 9 reactions and 7 genes.
The model file names no subsystems; reactions are grouped by the subsystem or pathway that their identifiers have in BiGG, VMH, KEGG or MetaCyc, so a group may be only a fragment of its pathway.

reaction | equation | compartment | EC | gene rule | PMID
N-Ribosylnicotinamide:orthophosphate ribosyltransferase | Phosphate + N-Ribosylnicotinamide <-> H+ + Nicotinamide + Ribose 1-phosphate | cytosol | 2.4.2.1 | 1598_._318_._peg_._121 | -
Nicotinate D-ribonucleoside:orthophosphate ribosyltransferase | Phosphate + Nicotinate D-ribonucleoside <-> H+ + Niacin + Ribose 1-phosphate | cytosol | 2.4.2.1 | 1598_._318_._peg_._121 | -
Nicotinate D-ribonucleotide:diphosphate phosphoribosyltransferase | PPi + Nicotinate ribonucleotide <-> PRPP + Niacin | cytosol | 2.4.2.11 | 1598_._318_._peg_._1431 | -
Nicotinate-nucleotide:pyrophosphate phosphoribosyltransferase (carboxylating) | H+ + PRPP + Quinolinate -> CO2 + PPi + Nicotinate ribonucleotide | cytosol | 2.4.2.19 | 1598_._318_._peg_._1559 | -
ATP:nicotinamide-nucleotide adenylyltransferase | ATP + Nicotinate ribonucleotide <-> PPi + Deamido-NAD | cytosol | 2.7.7.1, 2.7.7.18 | 1598_._318_._peg_._1834 or 1598_._318_._peg_._1834 | -
deamido-NAD+:ammonia ligase (AMP-forming) | ATP + NH3 + Deamido-NAD -> NAD + PPi + AMP + 2 H+ | cytosol | 6.3.1.5, 6.3.5.1 | 1598_._318_._peg_._1432 | -
ATP:N-ribosylnicotinamide 5'-phosphotransferase | ATP + N-Ribosylnicotinamide <-> ADP + H+ + Nicotinamide ribonucleotide | cytosol | 2.7.1.22 | 1598_._318_._peg_._1163 | -
ATP:nicotinamide-nucleotide adenylyltransferase | ATP + Nicotinamide ribonucleotide <-> NAD + PPi | cytosol | 2.7.7.1, 2.7.7.18 | 1598_._318_._peg_._1834 | -
ATP:NAD+ 2'-phosphotransferase | ATP + NAD <-> NADP + ADP + H+ | cytosol | 2.7.1.23 | 1598_._318_._peg_._1500 | -

Subsystem: Nicotinate and nicotinamide metabolism